Energy Production and Conversion in an organism or community that the file does not name
Subsystem of SRR9274673.asm1 (Gibbons-Lab/2021_microbiome_course_data), a genome-scale metabolic model of an organism or community that the file does not name. It holds 8 reactions and 7 genes.
The model file names no subsystems; reactions are grouped by the subsystem or pathway that their identifiers have in BiGG, VMH, KEGG or MetaCyc, so a group may be only a fragment of its pathway.

1. Acetolactate synthase, EC 2.2.1.6
   H+ + Pyruvate + Thiamine diphosphate → CO2 + Hydroxy ethyl Thiamin diphosphate  (cytosol)
   Genes: k141_38_63

2. FADH2 dehydrogenase (menaquinone 7 as acceptor)
   FADH2 + Menaquinone 7 → FAD + Menaquinol 7  (cytosol)
   Genes: k141_205_6

3. Isocitrate:NADP+ oxidoreductase (decarboxylating)
   Isocitrate + NADP+ ⇌ H+ + NADPH + Oxalosuccinate  (cytosol)
   Genes: k141_54_66

4. Oxalosuccinate carboxy-lyase (2-oxoglutarate-forming)
   H+ + Oxalosuccinate → 2-Oxoglutarate + CO2  (cytosol)
   Genes: k141_54_66

5. Phosphofructokinase (s7p)
   ATP + Sedoheptulose 7-phosphate → ADP + Sedoheptulose 1,7-bisphosphate + H+  (cytosol)
   Genes: k141_54_76

6. Pyruvate:menaquinone oxidoreductase
   H2O + Menaquinone 7 + Pyruvate → Acetate + CO2 + Menaquinol 7  (cytosol)
   Genes: k141_303_43

7. Acetyl-CoA synthetase
   Acetate + ATP + CoA → Acetyl-CoA + AMP + Diphosphate  (cytosol)
   Genes: k141_61_9

8. Succinate dehydrogenase dehydrogenase (menaquinone 8 as acceptor)
   FAD + 2 H+ + Menaquinone 7 + Succinate → FADH2 + Fumarate + Menaquinol 7  (cytosol)
   Genes: k141_83_3